Transport, periplasmatic in Escherichia coli KTE140 (part 5 of 5)
Subsystem of AGORA2 Escherichia coli KTE140, a genome-scale metabolic model of Escherichia coli KTE140, version 2.01. It holds 1151 reactions.

933. SKF 104557 Carbamyl Glucuronide diffusion extracellular to periplasm
   SKF 104557 Carbamyl Glucuronide [extracellular space] <-> SKF 104557 Carbamyl Glucuronide [periplasm]

934. Glucuronate transport in via proton symport SKF 104557 Carbamyl Glucuronide, periplasmatic
   H+ [periplasm] + SKF 104557 Carbamyl Glucuronide [periplasm] -> H+ [cytosol] + SKF 104557 Carbamyl Glucuronide [cytosol]

935. beta-glucuronidase reaction product export SKF 104557  (N-Despropyl Ropinirole), periplasmatic
   SKF 104557 (N-Despropyl Ropinirole) [cytosol] -> SKF 104557 (N-Despropyl Ropinirole) [periplasm]

936. SKF 104557  (N-Despropyl Ropinirole) diffusion extracellular to periplasm
   SKF 104557 (N-Despropyl Ropinirole) [extracellular space] <-> SKF 104557 (N-Despropyl Ropinirole) [periplasm]

937. SKF 96990 Glucuronide diffusion extracellular to periplasm
   SKF 96990 Glucuronide [extracellular space] <-> SKF 96990 Glucuronide [periplasm]

938. Glucuronate transport in via proton symport SKF 96990 Glucuronide, periplasmatic
   H+ [periplasm] + SKF 96990 Glucuronide [periplasm] -> H+ [cytosol] + SKF 96990 Glucuronide [cytosol]

939. beta-glucuronidase reaction product export SKF 96990, periplasmatic
   SKF 96990 [cytosol] -> SKF 96990 [periplasm]

940. SKF 96990 diffusion extracellular to periplasm
   SKF 96990 [extracellular space] <-> SKF 96990 [periplasm]

941. SKF 89124 Glucuronide diffusion extracellular to periplasm
   SKF 89124 Glucuronide [extracellular space] <-> SKF 89124 Glucuronide [periplasm]

942. Glucuronate transport in via proton symport SKF 89124 Glucuronide, periplasmatic
   H+ [periplasm] + SKF 89124 Glucuronide [periplasm] -> H+ [cytosol] + SKF 89124 Glucuronide [cytosol]

943. beta-glucuronidase reaction product export Hydroxy Ropinirole, periplasmatic
   Hydroxy Ropinirole [cytosol] -> Hydroxy Ropinirole [periplasm]

944. Hydroxy Ropinirole diffusion extracellular to periplasm
   Hydroxy Ropinirole [extracellular space] <-> Hydroxy Ropinirole [periplasm]

945. rosuvastatin-glucuronide diffusion extracellular to periplasm
   rosuvastatin-glucuronide [extracellular space] <-> rosuvastatin-glucuronide [periplasm]

946. Glucuronate transport in via proton symport rosuvastatin-glucuronide, periplasmatic
   H+ [periplasm] + rosuvastatin-glucuronide [periplasm] -> H+ [cytosol] + rosuvastatin-glucuronide [cytosol]

947. beta-glucuronidase reaction product export rosuvastatin, periplasmatic
   rosuvastatin [cytosol] -> rosuvastatin [periplasm]

948. rosuvastatin diffusion extracellular to periplasm
   rosuvastatin [extracellular space] <-> rosuvastatin [periplasm]

949. R-6-Hydroxywarfarin Glucuronate diffusion extracellular to periplasm
   R-6-Hydroxywarfarin Glucuronate [extracellular space] <-> R-6-Hydroxywarfarin Glucuronate [periplasm]

950. Glucuronate transport in via proton symport R-6-Hydroxywarfarin Glucuronate, periplasmatic
   R-6-Hydroxywarfarin Glucuronate [periplasm] + H+ [periplasm] -> R-6-Hydroxywarfarin Glucuronate [cytosol] + H+ [cytosol]

951. beta-glucuronidase reaction product export R-6-Hydroxywarfarin, periplasmatic
   R-6-Hydroxywarfarin [cytosol] -> R-6-Hydroxywarfarin [periplasm]

952. R-6-Hydroxywarfarin diffusion extracellular to periplasm
   R-6-Hydroxywarfarin [extracellular space] <-> R-6-Hydroxywarfarin [periplasm]

953. R-7-Hydroxy Warfarin Glucuronate diffusion extracellular to periplasm
   R-7-Hydroxy Warfarin Glucuronate [extracellular space] <-> R-7-Hydroxy Warfarin Glucuronate [periplasm]

954. Glucuronate transport in via proton symport R-7-Hydroxy Warfarin Glucuronate, periplasmatic
   R-7-Hydroxy Warfarin Glucuronate [periplasm] + H+ [periplasm] -> R-7-Hydroxy Warfarin Glucuronate [cytosol] + H+ [cytosol]

955. beta-glucuronidase reaction product export R-7-Hydroxywarfarin, periplasmatic
   R-7-Hydroxywarfarin [cytosol] -> R-7-Hydroxywarfarin [periplasm]

956. R-7-Hydroxywarfarin diffusion extracellular to periplasm
   R-7-Hydroxywarfarin [extracellular space] <-> R-7-Hydroxywarfarin [periplasm]

957. R-8-Hydroxywarfarin Glucuronate diffusion extracellular to periplasm
   R-8-Hydroxywarfarin Glucuronate [extracellular space] <-> R-8-Hydroxywarfarin Glucuronate [periplasm]

958. Glucuronate transport in via proton symport R-8-Hydroxywarfarin Glucuronate, periplasmatic
   R-8-Hydroxywarfarin Glucuronate [periplasm] + H+ [periplasm] -> R-8-Hydroxywarfarin Glucuronate [cytosol] + H+ [cytosol]

959. beta-glucuronidase reaction product export R-8-Hydroxywarfarin, periplasmatic
   R-8-Hydroxywarfarin [cytosol] -> R-8-Hydroxywarfarin [periplasm]

960. R-8-Hydroxywarfarin diffusion extracellular to periplasm
   R-8-Hydroxywarfarin [extracellular space] <-> R-8-Hydroxywarfarin [periplasm]

961. Salicin diffusion extracellular to periplasm
   Salicin [extracellular space] <-> Salicin [periplasm]

962. salicin transport via PEP:Pyr PTS, periplasmatic
   Phosphoenolpyruvate [cytosol] + Salicin [periplasm] -> Pyruvate [cytosol] + Salicin 6-phosphate [cytosol]

963. D-glucitol diffusion extracellular to periplasm
   D-glucitol [extracellular space] <-> D-glucitol [periplasm]

964. D sorbitol transport via PEPPyr PTS, periplasmatic
   Phosphoenolpyruvate [cytosol] + D-glucitol [periplasm] -> Pyruvate [cytosol] + D-Sorbitol 6-phosphate [cytosol]

965. beta-glucuronidase reaction product export Sb-611855 (Intermediate Of M3), periplasmatic
   Sb-611855 (Intermediate Of M3) [cytosol] -> Sb-611855 (Intermediate Of M3) [periplasm]

966. Sb-611855 (Intermediate Of M3) diffusion extracellular to periplasm
   Sb-611855 (Intermediate Of M3) [extracellular space] <-> Sb-611855 (Intermediate Of M3) [periplasm]

967. beta-glucuronidase reaction product export Sb_Y (Intermediate Of M4), periplasmatic
   Sb_Y (Intermediate Of M4) [cytosol] -> Sb_Y (Intermediate Of M4) [periplasm]

968. Sb_Y (Intermediate Of M4) diffusion extracellular to periplasm
   Sb_Y (Intermediate Of M4) [extracellular space] <-> Sb_Y (Intermediate Of M4) [periplasm]

969. SCH 488128 diffusion extracellular to periplasm
   SCH 488128 [extracellular space] <-> SCH 488128 [periplasm]

970. Glucuronate transport in via proton symport SCH 488128, periplasmatic
   H+ [periplasm] + SCH 488128 [periplasm] -> H+ [cytosol] + SCH 488128 [cytosol]

971. SCH 57871 Glucuronide diffusion extracellular to periplasm
   SCH 57871 Glucuronide [extracellular space] <-> SCH 57871 Glucuronide [periplasm]

972. Glucuronate transport in via proton symport SCH 57871 Glucuronide, periplasmatic
   H+ [periplasm] + SCH 57871 Glucuronide [periplasm] -> H+ [cytosol] + SCH 57871 Glucuronide [cytosol]

973. beta-glucuronidase reaction product export SCH 57871, periplasmatic
   SCH 57871 [cytosol] -> SCH 57871 [periplasm]

974. SCH 57871 diffusion extracellular to periplasm
   SCH 57871 [extracellular space] <-> SCH 57871 [periplasm]

975. selenite diffusion extracellular to periplasm
   selenite [extracellular space] <-> selenite [periplasm]

976. selenate diffusion extracellular to periplasm
   selenate [extracellular space] <-> selenate [periplasm]

977. D-serine diffusion extracellular to periplasm
   D-serine [extracellular space] <-> D-serine [periplasm]

978. d_Serine transport via proton symport, periplasmatic
   H+ [periplasm] + D-serine [periplasm] <-> H+ [cytosol] + D-serine [cytosol]

979. L-serine diffusion extracellular to periplasm
   L-serine [extracellular space] <-> L-serine [periplasm]

980. Major Facilitator (Mfs) Tcdb:2.A.18.8.1, periplasmatic
   H+ [periplasm] + L-serine [periplasm] -> H+ [cytosol] + L-serine [cytosol]

981. Major Facilitator (Mfs) Tcdb:2.A.1.44.1, periplasmatic
   L-serine [periplasm] <-> L-serine [cytosol]

982. Nw 1689 Acyl Glucuronide diffusion extracellular to periplasm
   Nw 1689 Acyl Glucuronide [extracellular space] <-> Nw 1689 Acyl Glucuronide [periplasm]

983. Glucuronate transport in via proton symport Nw 1689 Acyl Glucuronide, periplasmatic
   H+ [periplasm] + Nw 1689 Acyl Glucuronide [periplasm] -> H+ [cytosol] + Nw 1689 Acyl Glucuronide [cytosol]

984. beta-glucuronidase reaction product export Nw 1689 (N-Dealkylated Safinamide), periplasmatic
   Nw 1689 (N-Dealkylated Safinamide) [cytosol] -> Nw 1689 (N-Dealkylated Safinamide) [periplasm]

985. Nw 1689 (N-Dealkylated Safinamide) diffusion extracellular to periplasm
   Nw 1689 (N-Dealkylated Safinamide) [extracellular space] <-> Nw 1689 (N-Dealkylated Safinamide) [periplasm]

986. Sulfathiazole Glucuronide diffusion extracellular to periplasm
   Sulfathiazole Glucuronide [extracellular space] <-> Sulfathiazole Glucuronide [periplasm]

987. Glucuronate transport in via proton symport Sulfathiazole Glucuronide, periplasmatic
   H+ [periplasm] + Sulfathiazole Glucuronide [periplasm] -> H+ [cytosol] + Sulfathiazole Glucuronide [cytosol]

988. beta-glucuronidase reaction product export Sulfathiazole, periplasmatic
   Sulfathiazole [cytosol] -> Sulfathiazole [periplasm]

989. Sulfathiazole diffusion extracellular to periplasm
   Sulfathiazole [extracellular space] <-> Sulfathiazole [periplasm]

990. Siroheme diffusion extracellular to periplasm
   Siroheme [extracellular space] <-> Siroheme [periplasm]

991. Siroheme transport via ABC system, periplasmatic
   ATP [cytosol] + H2O [cytosol] + Siroheme [periplasm] -> ADP [cytosol] + H+ [cytosol] + phosphate [cytosol] + Siroheme [cytosol]

992. simvastatin-acyl-glucuronide diffusion extracellular to periplasm
   simvastatin-acyl-glucuronide [extracellular space] <-> simvastatin-acyl-glucuronide [periplasm]

993. Glucuronate transport in via proton symport simvastatin-acyl-glucuronide, periplasmatic
   H+ [periplasm] + simvastatin-acyl-glucuronide [periplasm] -> H+ [cytosol] + simvastatin-acyl-glucuronide [cytosol]

994. 2-Sulfamoylacetylphenol Glucuronide diffusion extracellular to periplasm
   2-Sulfamoylacetylphenol Glucuronide [extracellular space] <-> 2-Sulfamoylacetylphenol Glucuronide [periplasm]

995. Glucuronate transport in via proton symport 2-Sulfamoylacetylphenol Glucuronide, periplasmatic
   H+ [periplasm] + 2-Sulfamoylacetylphenol Glucuronide [periplasm] -> H+ [cytosol] + 2-Sulfamoylacetylphenol Glucuronide [cytosol]

996. beta-glucuronidase reaction product export 2-Sulfamoylacetylphenol, periplasmatic
   2-Sulfamoylacetylphenol [cytosol] -> 2-Sulfamoylacetylphenol [periplasm]

997. 2-Sulfamoylacetylphenol diffusion extracellular to periplasm
   2-Sulfamoylacetylphenol [extracellular space] <-> 2-Sulfamoylacetylphenol [periplasm]

998. beta-glucuronidase reaction product export simvastatin dihydroxy acid form, periplasmatic
   simvastatin dihydroxy acid form [cytosol] -> simvastatin dihydroxy acid form [periplasm]

999. simvastatin dihydroxy acid form diffusion extracellular to periplasm
   simvastatin dihydroxy acid form [extracellular space] <-> simvastatin dihydroxy acid form [periplasm]

1000. SN38 glucuronide diffusion extracellular to periplasm
   SN38 glucuronide [extracellular space] <-> SN38 glucuronide [periplasm]

1001. Glucuronate transport in via proton symport SN38 glucuronide, periplasmatic
   H+ [periplasm] + SN38 glucuronide [periplasm] -> H+ [cytosol] + SN38 glucuronide [cytosol]

1002. beta-glucuronidase reaction product export SN-38 (active metabolite of irinotecan), periplasmatic
   SN-38 [cytosol] -> SN-38 [periplasm]

1003. SN-38 diffusion extracellular to periplasm
   SN-38 [extracellular space] <-> SN-38 [periplasm]

1004. sulfate diffusion extracellular to periplasm
   sulfate [extracellular space] <-> sulfate [periplasm]

1005. sulfate transport in via proton symport, periplasmatic
   H+ [periplasm] + sulfate [periplasm] <-> H+ [cytosol] + sulfate [cytosol]

1006. sulfate transport via ABC system, periplasmatic, EC 3.6.3.25
   ATP [cytosol] + H2O [cytosol] + sulfate [periplasm] -> ADP [cytosol] + H+ [cytosol] + phosphate [cytosol] + sulfate [cytosol]

1007. Spermidine diffusion extracellular to periplasm
   Spermidine [extracellular space] <-> Spermidine [periplasm]

1008. spermidine transport via ABC system, periplasmatic, EC 3.6.3.31
   ATP [cytosol] + H2O [cytosol] + Spermidine [periplasm] -> ADP [cytosol] + H+ [cytosol] + phosphate [cytosol] + Spermidine [cytosol]

1009. Sulfinpyrazone Glucuronide diffusion extracellular to periplasm
   Sulfinpyrazone Glucuronide [extracellular space] <-> Sulfinpyrazone Glucuronide [periplasm]

1010. Glucuronate transport in via proton symport Sulfinpyrazone Glucuronide, periplasmatic
   H+ [periplasm] + Sulfinpyrazone Glucuronide [periplasm] -> H+ [cytosol] + Sulfinpyrazone Glucuronide [cytosol]

1011. Sulfinpyrazone Sulfone Glucuronide diffusion extracellular to periplasm
   Sulfinpyrazone Sulfone Glucuronide [extracellular space] <-> Sulfinpyrazone Sulfone Glucuronide [periplasm]

1012. Glucuronate transport in via proton symport Sulfinpyrazone Sulfone Glucuronide, periplasmatic
   H+ [periplasm] + Sulfinpyrazone Sulfone Glucuronide [periplasm] -> H+ [cytosol] + Sulfinpyrazone Sulfone Glucuronide [cytosol]

1013. beta-glucuronidase reaction product export Sulfinpyrazone Sulfone, periplasmatic
   Sulfinpyrazone Sulfone [cytosol] -> Sulfinpyrazone Sulfone [periplasm]

1014. Sulfinpyrazone Sulfone diffusion extracellular to periplasm
   Sulfinpyrazone Sulfone [extracellular space] <-> Sulfinpyrazone Sulfone [periplasm]

1015. beta-glucuronidase reaction product export Sulfinpyrazone, periplasmatic
   Sulfinpyrazone [cytosol] -> Sulfinpyrazone [periplasm]

1016. Sulfinpyrazone diffusion extracellular to periplasm
   Sulfinpyrazone [extracellular space] <-> Sulfinpyrazone [periplasm]

1017. Sitagliptin M3 (Ether Glucuronide Conjugate Of A Hydroxylated Derivative) diffusion extracellular to periplasm
   Sitagliptin M3 (Ether Glucuronide Conjugate Of A Hydroxylated Derivative) [extracellular space] <-> Sitagliptin M3 (Ether Glucuronide Conjugate Of A Hydroxylated Derivative) [periplasm]

1018. Glucuronate transport in via proton symport Sitagliptin M3 (Ether Glucuronide Conjugate Of A Hydroxylated Derivative), periplasm... <Preview truncated at 128 characters>
   H+ [periplasm] + Sitagliptin M3 (Ether Glucuronide Conjugate Of A Hydroxylated Derivative) [periplasm] -> H+ [cytosol] + Sitagliptin M3 (Ether Glucuronide Conjugate Of A Hydroxylated Derivative) [cytosol]

1019. Sitagliptin M4 (N-Carbomyl Glucuronide Conjugate) diffusion extracellular to periplasm
   Sitagliptin M4 (N-Carbomyl Glucuronide Conjugate) [extracellular space] <-> Sitagliptin M4 (N-Carbomyl Glucuronide Conjugate) [periplasm]

1020. Glucuronate transport in via proton symport Sitagliptin M4 (N-Carbomyl Glucuronide Conjugate), periplasmatic
   H+ [periplasm] + Sitagliptin M4 (N-Carbomyl Glucuronide Conjugate) [periplasm] -> H+ [cytosol] + Sitagliptin M4 (N-Carbomyl Glucuronide Conjugate) [cytosol]

1021. beta-glucuronidase reaction product export Sitagliptin, periplasmatic
   Sitagliptin [cytosol] -> Sitagliptin [periplasm]

1022. Sitagliptin diffusion extracellular to periplasm
   Sitagliptin [extracellular space] <-> Sitagliptin [periplasm]

1023. Sucrose diffusion extracellular to periplasm
   Sucrose [extracellular space] <-> Sucrose [periplasm]

1024. sucrose transport via PEP:Pyr PTS, periplasmatic
   Phosphoenolpyruvate [cytosol] + Sucrose [periplasm] -> Pyruvate [cytosol] + Sucrose 6-phosphate [cytosol]

1025. sulfoacetate diffusion extracellular to periplasm
   sulfoacetate [extracellular space] <-> sulfoacetate [periplasm]

1026. sulfoacetate transport via ABC system, periplasmatic
   ATP [cytosol] + H2O [cytosol] + sulfoacetate [periplasm] -> ADP [cytosol] + H+ [cytosol] + phosphate [cytosol] + sulfoacetate [cytosol]

1027. S-4-Hydroxywarfarin Glucuronate diffusion extracellular to periplasm
   S-4-Hydroxywarfarin Glucuronate [extracellular space] <-> S-4-Hydroxywarfarin Glucuronate [periplasm]

1028. Glucuronate transport in via proton symport S-4-Hydroxywarfarin Glucuronate, periplasmatic
   S-4-Hydroxywarfarin Glucuronate [periplasm] + H+ [periplasm] -> S-4-Hydroxywarfarin Glucuronate [cytosol] + H+ [cytosol]

1029. beta-glucuronidase reaction product export S-4-Hydroxywarfarin, periplasmatic
   S-4-Hydroxywarfarin [cytosol] -> S-4-Hydroxywarfarin [periplasm]

1030. S-4-Hydroxywarfarin diffusion extracellular to periplasm
   S-4-Hydroxywarfarin [extracellular space] <-> S-4-Hydroxywarfarin [periplasm]

1031. S-6-Hydroxywarfarin Glucuronate diffusion extracellular to periplasm
   S-6-Hydroxywarfarin Glucuronate [extracellular space] <-> S-6-Hydroxywarfarin Glucuronate [periplasm]

1032. Glucuronate transport in via proton symport S-6-Hydroxywarfarin Glucuronate, periplasmatic
   S-6-Hydroxywarfarin Glucuronate [periplasm] + H+ [periplasm] -> S-6-Hydroxywarfarin Glucuronate [cytosol] + H+ [cytosol]

1033. beta-glucuronidase reaction product export S-6-Hydroxywarfarin, periplasmatic
   S-6-Hydroxywarfarin [cytosol] -> S-6-Hydroxywarfarin [periplasm]

1034. S-6-Hydroxywarfarin diffusion extracellular to periplasm
   S-6-Hydroxywarfarin [extracellular space] <-> S-6-Hydroxywarfarin [periplasm]

1035. D-Tagaturonate diffusion extracellular to periplasm
   D-Tagaturonate [extracellular space] <-> D-Tagaturonate [periplasm]

1036. D-Tagaturonate transport via ABC system, periplasmatic
   ATP [cytosol] + H2O [cytosol] + D-Tagaturonate [periplasm] -> ADP [cytosol] + H+ [cytosol] + phosphate [cytosol] + D-Tagaturonate [cytosol]

1037. N-(2-Methyl-3-Chlorophenyl)-Anthranilic Acid diffusion extracellular to periplasm
   N-(2-Methyl-3-Chlorophenyl)-Anthranilic Acid [extracellular space] <-> N-(2-Methyl-3-Chlorophenyl)-Anthranilic Acid [periplasm]

1038. Glucuronate transport in via proton symport N-(2-Methyl-3-Chlorophenyl)-Anthranilic Acid, periplasmatic
   H+ [periplasm] + N-(2-Methyl-3-Chlorophenyl)-Anthranilic Acid [periplasm] -> H+ [cytosol] + N-(2-Methyl-3-Chlorophenyl)-Anthranilic Acid [cytosol]

1039. Taurine diffusion extracellular to periplasm
   Taurine [extracellular space] <-> Taurine [periplasm]

1040. taurine transport via ABC system, periplasmatic, EC 3.6.3.36
   ATP [cytosol] + H2O [cytosol] + Taurine [periplasm] -> ADP [cytosol] + H+ [cytosol] + phosphate [cytosol] + Taurine [cytosol]

1041. Taurocholate diffusion extracellular to periplasm
   taurocholate [extracellular space] <-> taurocholate [periplasm]

1042. taurochenodeoxycholate diffusion extracellular to periplasm
   taurochenodeoxycholate [extracellular space] <-> taurochenodeoxycholate [periplasm]

1043. Taurodeoxycholic acid diffusion extracellular to periplasm
   Taurodeoxycholic acid [extracellular space] <-> Taurodeoxycholic acid [periplasm]

1044. Troglitazone Glucuronide diffusion extracellular to periplasm
   Troglitazone Glucuronide [extracellular space] <-> Troglitazone Glucuronide [periplasm]

1045. Glucuronate transport in via proton symport Troglitazone Glucuronide, periplasmatic
   H+ [periplasm] + Troglitazone Glucuronide [periplasm] -> H+ [cytosol] + Troglitazone Glucuronide [cytosol]

1046. beta-glucuronidase reaction product export Troglitazone, periplasmatic
   Troglitazone [cytosol] -> Troglitazone [periplasm]

1047. Troglitazone diffusion extracellular to periplasm
   Troglitazone [extracellular space] <-> Troglitazone [periplasm]

1048. Tetrahydrofolate secretion, periplasmatic
   5,6,7,8-Tetrahydrofolate [cytosol] -> 5,6,7,8-Tetrahydrofolate [periplasm]

1049. 5,6,7,8-Tetrahydrofolate diffusion extracellular to periplasm
   5,6,7,8-Tetrahydrofolate [extracellular space] <-> 5,6,7,8-Tetrahydrofolate [periplasm]

1050. Thiamin diffusion extracellular to periplasm
   Thiamin [extracellular space] <-> Thiamin [periplasm]

1051. thiamine transport via ABC system, periplasmatic
   ATP [cytosol] + H2O [cytosol] + Thiamin [periplasm] -> ADP [cytosol] + H+ [cytosol] + phosphate [cytosol] + Thiamin [cytosol]

1052. Thiamine export via diffusion, periplasmatic
   Thiamin [cytosol] -> Thiamin [periplasm]

1053. L-threonine diffusion extracellular to periplasm
   L-threonine [extracellular space] <-> L-threonine [periplasm]

1054. L-threonine reversible transport via proton symport, periplasmatic
   H+ [periplasm] + L-threonine [periplasm] <-> H+ [cytosol] + L-threonine [cytosol]

1055. beta-glucuronidase reaction product export thiomethyl-sulphoxide-conjugate-acetaminophen, periplasmatic
   thiomethyl-sulphoxide-conjugate-acetaminophen [cytosol] -> thiomethyl-sulphoxide-conjugate-acetaminophen [periplasm]

1056. thiomethyl-sulphoxide-conjugate-acetaminophen diffusion extracellular to periplasm
   thiomethyl-sulphoxide-conjugate-acetaminophen [extracellular space] <-> thiomethyl-sulphoxide-conjugate-acetaminophen [periplasm]

1057. Thymidine diffusion extracellular to periplasm
   Thymidine [extracellular space] <-> Thymidine [periplasm]

1058. Thymidine Transport in via Proton Symport Reversible, periplasmatic
   H+ [periplasm] + Thymidine [periplasm] <-> H+ [cytosol] + Thymidine [cytosol]

1059. Thymidine Transport in via Sodium Symport, periplasmatic
   Sodium [periplasm] + Thymidine [periplasm] -> Sodium [cytosol] + Thymidine [cytosol]

1060. beta-glucuronidase reaction product export Tolfenamic Acid 1A, periplasmatic
   Tolfenamic Acid 1A [cytosol] -> Tolfenamic Acid 1A [periplasm]

1061. Tolfenamic Acid 1A diffusion extracellular to periplasm
   Tolfenamic Acid 1A [extracellular space] <-> Tolfenamic Acid 1A [periplasm]

1062. beta-glucuronidase reaction product export Tolfenamic Acid 1B, periplasmatic
   Tolfenamic Acid 1B [cytosol] -> Tolfenamic Acid 1B [periplasm]

1063. Tolfenamic Acid 1B diffusion extracellular to periplasm
   Tolfenamic Acid 1B [extracellular space] <-> Tolfenamic Acid 1B [periplasm]

1064. beta-glucuronidase reaction product export Tolfenamic Acid 1X, periplasmatic
   Tolfenamic Acid 1X [cytosol] -> Tolfenamic Acid 1X [periplasm]

1065. Tolfenamic Acid 1X diffusion extracellular to periplasm
   Tolfenamic Acid 1X [extracellular space] <-> Tolfenamic Acid 1X [periplasm]

1066. beta-glucuronidase reaction product export Tolfenamic Acid 2A, periplasmatic
   Tolfenamic Acid 2A [cytosol] -> Tolfenamic Acid 2A [periplasm]

1067. Tolfenamic Acid 2A diffusion extracellular to periplasm
   Tolfenamic Acid 2A [extracellular space] <-> Tolfenamic Acid 2A [periplasm]

1068. beta-glucuronidase reaction product export Tolfenamic Acid 2, periplasmatic
   Tolfenamic Acid 2 [cytosol] -> Tolfenamic Acid 2 [periplasm]

1069. Tolfenamic Acid 2 diffusion extracellular to periplasm
   Tolfenamic Acid 2 [extracellular space] <-> Tolfenamic Acid 2 [periplasm]

1070. beta-glucuronidase reaction product export Tolfenamic Acid 3, periplasmatic
   Tolfenamic Acid 3 [cytosol] -> Tolfenamic Acid 3 [periplasm]

1071. Tolfenamic Acid 3 diffusion extracellular to periplasm
   Tolfenamic Acid 3 [extracellular space] <-> Tolfenamic Acid 3 [periplasm]

1072. beta-glucuronidase reaction product export Tolfenamic Acid 4, periplasmatic
   Tolfenamic Acid 4 [cytosol] -> Tolfenamic Acid 4 [periplasm]

1073. Tolfenamic Acid 4 diffusion extracellular to periplasm
   Tolfenamic Acid 4 [extracellular space] <-> Tolfenamic Acid 4 [periplasm]

1074. N-(2-Hydroxymethyl-3-Chlorophenyl)-Anthranilic Acid  diffusion extracellular to periplasm
   N-(2-Hydroxymethyl-3-Chlorophenyl)-Anthranilic Acid [extracellular space] <-> N-(2-Hydroxymethyl-3-Chlorophenyl)-Anthranilic Acid [periplasm]

1075. Glucuronate transport in via proton symport N-(2-Hydroxymethyl-3-Chlorophenyl)-Anthranilic Acid, periplasmatic
   H+ [periplasm] + N-(2-Hydroxymethyl-3-Chlorophenyl)-Anthranilic Acid [periplasm] -> H+ [cytosol] + N-(2-Hydroxymethyl-3-Chlorophenyl)-Anthranilic Acid [cytosol]

1076. N-(2-Hydroxymethyl-3-Chloro-4-Hydroxyphenyl)-Anthranilic Acid  diffusion extracellular to periplasm
   N-(2-Hydroxymethyl-3-Chloro-4-Hydroxyphenyl)-Anthranilic Acid [extracellular space] <-> N-(2-Hydroxymethyl-3-Chloro-4-Hydroxyphenyl)-Anthranilic Acid [periplasm]

1077. Glucuronate transport in via proton symport N-(2-Hydroxymethyl-3-Chloro-4-Hydroxyphenyl)-Anthranilic Acid, periplasmatic
   H+ [periplasm] + N-(2-Hydroxymethyl-3-Chloro-4-Hydroxyphenyl)-Anthranilic Acid [periplasm] -> H+ [cytosol] + N-(2-Hydroxymethyl-3-Chloro-4-Hydroxyphenyl)-Anthranilic Acid [cytosol]

1078. N-(2-Formyl-3-Chlorophenyl) Anthranilic Acid  diffusion extracellular to periplasm
   N-(2-Formyl-3-Chlorophenyl) Anthranilic Acid [extracellular space] <-> N-(2-Formyl-3-Chlorophenyl) Anthranilic Acid [periplasm]

1079. Glucuronate transport in via proton symport N-(2-Formyl-3-Chlorophenyl) Anthranilic Acid, periplasmatic
   H+ [periplasm] + N-(2-Formyl-3-Chlorophenyl) Anthranilic Acid [periplasm] -> H+ [cytosol] + N-(2-Formyl-3-Chlorophenyl) Anthranilic Acid [cytosol]

1080. Tolfenamic Acid M4A diffusion extracellular to periplasm
   Tolfenamic Acid M4A [extracellular space] <-> Tolfenamic Acid M4A [periplasm]

1081. Glucuronate transport in via proton symport Tolfenamic Acid M4A, periplasmatic
   H+ [periplasm] + Tolfenamic Acid M4A [periplasm] -> H+ [cytosol] + Tolfenamic Acid M4A [cytosol]

1082. N-(2-Methyl-3- Chloro-4-Hydroxyphenyl)-Anthranilic Acid  diffusion extracellular to periplasm
   N-(2-Methyl-3- Chloro-4-Hydroxyphenyl)-Anthranilic Acid [extracellular space] <-> N-(2-Methyl-3- Chloro-4-Hydroxyphenyl)-Anthranilic Acid [periplasm]

1083. Glucuronate transport in via proton symport N-(2-Methyl-3- Chloro-4-Hydroxyphenyl)-Anthranilic Acid, periplasmatic
   H+ [periplasm] + N-(2-Methyl-3- Chloro-4-Hydroxyphenyl)-Anthranilic Acid [periplasm] -> H+ [cytosol] + N-(2-Methyl-3- Chloro-4-Hydroxyphenyl)-Anthranilic Acid [cytosol]

1084. Tolfenamic Acid M5A diffusion extracellular to periplasm
   Tolfenamic Acid M5A [extracellular space] <-> Tolfenamic Acid M5A [periplasm]

1085. Glucuronate transport in via proton symport Tolfenamic Acid M5A, periplasmatic
   H+ [periplasm] + Tolfenamic Acid M5A [periplasm] -> H+ [cytosol] + Tolfenamic Acid M5A [cytosol]

1086. Tolfenamic Acid M5B diffusion extracellular to periplasm
   Tolfenamic Acid M5B [extracellular space] <-> Tolfenamic Acid M5B [periplasm]

1087. Glucuronate transport in via proton symport Tolfenamic Acid M5B, periplasmatic
   H+ [periplasm] + Tolfenamic Acid M5B [periplasm] -> H+ [cytosol] + Tolfenamic Acid M5B [cytosol]

1088. N-(2-Methyl-3-Chloro-5-Hydroxyphenyl)-Anthranilic Acid  diffusion extracellular to periplasm
   N-(2-Methyl-3-Chloro-5-Hydroxyphenyl)-Anthranilic Acid [extracellular space] <-> N-(2-Methyl-3-Chloro-5-Hydroxyphenyl)-Anthranilic Acid [periplasm]

1089. Glucuronate transport in via proton symport N-(2-Methyl-3-Chloro-5-Hydroxyphenyl)-Anthranilic Acid, periplasmatic
   H+ [periplasm] + N-(2-Methyl-3-Chloro-5-Hydroxyphenyl)-Anthranilic Acid [periplasm] -> H+ [cytosol] + N-(2-Methyl-3-Chloro-5-Hydroxyphenyl)-Anthranilic Acid [cytosol]

1090. beta-glucuronidase reaction product export N-(2-Methyl-3-Chloro-5-Hydroxyphenyl)-Anthranilic Acid, periplasmatic
   N-(2-Methyl-3-Chloro-5-Hydroxyphenyl)-Anthranilic Acid [cytosol] -> N-(2-Methyl-3-Chloro-5-Hydroxyphenyl)-Anthranilic Acid [periplasm]

1091. N-(2-Carboxy-3-Chlorophenyl)-Anthranilic Acid  diffusion extracellular to periplasm
   N-(2-Carboxy-3-Chlorophenyl)-Anthranilic Acid [extracellular space] <-> N-(2-Carboxy-3-Chlorophenyl)-Anthranilic Acid [periplasm]

1092. Glucuronate transport in via proton symport N-(2-Carboxy-3-Chlorophenyl)-Anthranilic Acid, periplasmatic
   H+ [periplasm] + N-(2-Carboxy-3-Chlorophenyl)-Anthranilic Acid [periplasm] -> H+ [cytosol] + N-(2-Carboxy-3-Chlorophenyl)-Anthranilic Acid [cytosol]

1093. N-(2-Methyl-3-Chloro-4-Metoxyphenyl)-Anthranilic Acid  diffusion extracellular to periplasm
   N-(2-Methyl-3-Chloro-4-Metoxyphenyl)-Anthranilic Acid [extracellular space] <-> N-(2-Methyl-3-Chloro-4-Metoxyphenyl)-Anthranilic Acid [periplasm]

1094. Glucuronate transport in via proton symport N-(2-Methyl-3-Chloro-4-Metoxyphenyl)-Anthranilic Acid, periplasmatic
   H+ [periplasm] + N-(2-Methyl-3-Chloro-4-Metoxyphenyl)-Anthranilic Acid [periplasm] -> H+ [cytosol] + N-(2-Methyl-3-Chloro-4-Metoxyphenyl)-Anthranilic Acid [cytosol]

1095. beta-glucuronidase reaction product export Tolfenamic Acid, periplasmatic
   Tolfenamic Acid [cytosol] -> Tolfenamic Acid [periplasm]

1096. Tolfenamic Acid diffusion extracellular to periplasm
   Tolfenamic Acid [extracellular space] <-> Tolfenamic Acid [periplasm]

1097. Telmisartan Glucuronide diffusion extracellular to periplasm
   Telmisartan Glucuronide [extracellular space] <-> Telmisartan Glucuronide [periplasm]

1098. Glucuronate transport in via proton symport Telmisartan Glucuronide, periplasmatic
   H+ [periplasm] + Telmisartan Glucuronide [periplasm] -> H+ [cytosol] + Telmisartan Glucuronide [cytosol]

1099. beta-glucuronidase reaction product export Telmisartan, periplasmatic
   Telmisartan [cytosol] -> Telmisartan [periplasm]

1100. Telmisartan diffusion extracellular to periplasm
   Telmisartan [extracellular space] <-> Telmisartan [periplasm]

1101. beta-glucuronidase reaction product export thiomethyl-conjugate-acetaminophen, periplasmatic
   thiomethyl-conjugate-acetaminophen [cytosol] -> thiomethyl-conjugate-acetaminophen [periplasm]

1102. thiomethyl-conjugate-acetaminophen diffusion extracellular to periplasm
   thiomethyl-conjugate-acetaminophen [extracellular space] <-> thiomethyl-conjugate-acetaminophen [periplasm]

1103. Trimethylamine N-oxide diffusion extracellular to periplasm
   Trimethylamine N-oxide [extracellular space] <-> Trimethylamine N-oxide [periplasm]

1104. trimethylamine diffusion extracellular to periplasm
   trimethylamine [extracellular space] <-> trimethylamine [periplasm]

1105. Tolcapone N-Acetyl Amino Glucuronide diffusion extracellular to periplasm
   Tolcapone N-Acetyl Amino Glucuronide [extracellular space] <-> Tolcapone N-Acetyl Amino Glucuronide [periplasm]

1106. Glucuronate transport in via proton symport Tolcapone N-Acetyl Amino Glucuronide, periplasmatic
   H+ [periplasm] + Tolcapone N-Acetyl Amino Glucuronide [periplasm] -> H+ [cytosol] + Tolcapone N-Acetyl Amino Glucuronide [cytosol]

1107. beta-glucuronidase reaction product export Tolcapone N-Acetyl Amino Metabolite, periplasmatic
   Tolcapone N-Acetyl Amino Metabolite [cytosol] -> Tolcapone N-Acetyl Amino Metabolite [periplasm]

1108. Tolcapone N-Acetyl Amino Metabolite diffusion extracellular to periplasm
   Tolcapone N-Acetyl Amino Metabolite [extracellular space] <-> Tolcapone N-Acetyl Amino Metabolite [periplasm]

1109. Tolcapone Amine Glucuronide diffusion extracellular to periplasm
   Tolcapone Amine Glucuronide [extracellular space] <-> Tolcapone Amine Glucuronide [periplasm]

1110. Glucuronate transport in via proton symport Tolcapone Amine Glucuronide, periplasmatic
   H+ [periplasm] + Tolcapone Amine Glucuronide [periplasm] -> H+ [cytosol] + Tolcapone Amine Glucuronide [cytosol]

1111. beta-glucuronidase reaction product export Tolcapone Amine Derivative, periplasmatic
   Tolcapone Amine Derivative [cytosol] -> Tolcapone Amine Derivative [periplasm]

1112. Tolcapone Amine Derivative diffusion extracellular to periplasm
   Tolcapone Amine Derivative [extracellular space] <-> Tolcapone Amine Derivative [periplasm]

1113. Tolcapone 3-Beta-D-Glucuronide diffusion extracellular to periplasm
   Tolcapone 3-Beta-D-Glucuronide [extracellular space] <-> Tolcapone 3-Beta-D-Glucuronide [periplasm]

1114. Glucuronate transport in via proton symport Tolcapone 3-Beta-D-Glucuronide, periplasmatic
   H+ [periplasm] + Tolcapone 3-Beta-D-Glucuronide [periplasm] -> H+ [cytosol] + Tolcapone 3-Beta-D-Glucuronide [cytosol]

1115. beta-glucuronidase reaction product export Tolcapone?Ñ?è, periplasmatic
   Tolcapone [cytosol] -> Tolcapone [periplasm]

1116. Tolcapone?Ñ?è diffusion extracellular to periplasm
   Tolcapone [extracellular space] <-> Tolcapone [periplasm]

1117. beta-glucuronidase reaction product export Tempol Hydroxylamine, periplasmatic
   Tempol Hydroxylamine [cytosol] -> Tempol Hydroxylamine [periplasm]

1118. Tempol Hydroxylamine diffusion extracellular to periplasm
   Tempol Hydroxylamine [extracellular space] <-> Tempol Hydroxylamine [periplasm]

1119. Tempol 1-O-Glucuronide And 4-O-Glucoside diffusion extracellular to periplasm
   Tempol 1-O-Glucuronide And 4-O-Glucoside [extracellular space] <-> Tempol 1-O-Glucuronide And 4-O-Glucoside [periplasm]

1120. Glucuronate transport in via proton symport Tempol 1-O-Glucuronide And 4-O-Glucoside, periplasmatic
   H+ [periplasm] + Tempol 1-O-Glucuronide And 4-O-Glucoside [periplasm] -> H+ [cytosol] + Tempol 1-O-Glucuronide And 4-O-Glucoside [cytosol]

1121. Tempol 4-O-Glucuronide diffusion extracellular to periplasm
   Tempol 4-O-Glucuronide [extracellular space] <-> Tempol 4-O-Glucuronide [periplasm]

1122. Glucuronate transport in via proton symport Tempol 4-O-Glucuronide, periplasmatic
   H+ [periplasm] + Tempol 4-O-Glucuronide [periplasm] -> H+ [cytosol] + Tempol 4-O-Glucuronide [cytosol]

1123. beta-glucuronidase reaction product export Tempol 4-O-Glucoside, periplasmatic
   Tempol 4-O-Glucoside [cytosol] -> Tempol 4-O-Glucoside [periplasm]

1124. Tempol 4-O-Glucoside diffusion extracellular to periplasm
   Tempol 4-O-Glucoside [extracellular space] <-> Tempol 4-O-Glucoside [periplasm]

1125. Trehalose diffusion extracellular to periplasm
   Trehalose [extracellular space] <-> Trehalose [periplasm]

1126. trehalose transport via PEP:Pyr PTS, periplasmatic, EC 2.7.1.69
   Phosphoenolpyruvate [cytosol] + Trehalose [periplasm] -> Pyruvate [cytosol] + alpha,alpha-Trehalose 6-phosphate [cytosol]

1127. L-tryptophan diffusion extracellular to periplasm
   L-tryptophan [extracellular space] <-> L-tryptophan [periplasm]

1128. L-tryptophan reversible transport via proton symport, periplasmatic
   H+ [periplasm] + L-tryptophan [periplasm] <-> H+ [cytosol] + L-tryptophan [cytosol]

1129. thiomethyl-sulphoxide-acetaminophen-glucuronide diffusion extracellular to periplasm
   thiomethyl-sulphoxide-acetaminophen-glucuronide [extracellular space] <-> thiomethyl-sulphoxide-acetaminophen-glucuronide [periplasm]

1130. Glucuronate transport in via proton symport thiomethyl-sulphoxide-acetaminophen-glucuronide, periplasmatic
   H+ [periplasm] + thiomethyl-sulphoxide-acetaminophen-glucuronide [periplasm] -> H+ [cytosol] + thiomethyl-sulphoxide-acetaminophen-glucuronide [cytosol]

1131. thiosulfate(2-) diffusion extracellular to periplasm
   thiosulfate(2-) [extracellular space] <-> thiosulfate(2-) [periplasm]

1132. thiosulfate transport via ABC system, periplasmatic, EC 3.6.3.25
   ATP [cytosol] + H2O [cytosol] + thiosulfate(2-) [periplasm] -> ADP [cytosol] + H+ [cytosol] + phosphate [cytosol] + thiosulfate(2-) [cytosol]

1133. tetradecanoate (n-C14:0) diffusion extracellular to periplasm
   tetradecanoate (n-C14:0) [extracellular space] <-> tetradecanoate (n-C14:0) [periplasm]

1134. Tetradecanoate transport via proton symport, periplasmatic
   H+ [periplasm] + tetradecanoate (n-C14:0) [periplasm] -> H+ [cytosol] + tetradecanoate (n-C14:0) [cytosol]

1135. L-tyrosine diffusion extracellular to periplasm
   L-tyrosine [extracellular space] <-> L-tyrosine [periplasm]

1136. L-tyrosine reversible transport via proton symport, periplasmatic
   H+ [periplasm] + L-tyrosine [periplasm] <-> H+ [cytosol] + L-tyrosine [cytosol]

1137. uracil diffusion extracellular to periplasm
   uracil [extracellular space] <-> uracil [periplasm]

1138. uracil transport in via proton symport, periplasmatic
   H+ [periplasm] + uracil [periplasm] -> H+ [cytosol] + uracil [cytosol]

1139. Uridine diffusion extracellular to periplasm
   Uridine [extracellular space] <-> Uridine [periplasm]

1140. Uridine Transport in via Proton Symport Reversible, periplasmatic
   H+ [periplasm] + Uridine [periplasm] <-> H+ [cytosol] + Uridine [cytosol]

1141. Uridine Transport in via Sodium Symport, periplasmatic
   Sodium [periplasm] + Uridine [periplasm] -> Sodium [cytosol] + Uridine [cytosol]

1142. L-valine diffusion extracellular to periplasm
   L-valine [extracellular space] <-> L-valine [periplasm]

1143. L-valine transport via ABC system, periplasmatic
   ATP [cytosol] + H2O [cytosol] + L-valine [periplasm] -> ADP [cytosol] + H+ [cytosol] + phosphate [cytosol] + L-valine [cytosol]

1144. L-valine reversible transport via proton symport, periplasmatic
   H+ [periplasm] + L-valine [periplasm] <-> H+ [cytosol] + L-valine [cytosol]

1145. Xanthine diffusion extracellular to periplasm
   Xanthine [extracellular space] <-> Xanthine [periplasm]

1146. xanthine transport in via proton symport, periplasmatic
   H+ [periplasm] + Xanthine [periplasm] -> H+ [cytosol] + Xanthine [cytosol]

1147. aldehydo-D-xylose diffusion extracellular to periplasm
   aldehydo-D-xylose [extracellular space] <-> aldehydo-D-xylose [periplasm]

1148. D-xylose transport via ABC system, periplasmatic
   ATP [cytosol] + H2O [cytosol] + aldehydo-D-xylose [periplasm] -> ADP [cytosol] + H+ [cytosol] + phosphate [cytosol] + aldehydo-D-xylose [cytosol]

1149. D-Xylose Reversible Transport, periplasmatic
   aldehydo-D-xylose [periplasm] <-> aldehydo-D-xylose [cytosol]

1150. Zinc diffusion extracellular to periplasm
   Zinc [extracellular space] <-> Zinc [periplasm]

1151. zinc transport via ABC system, periplasmatic, EC 3.6.3.5
   ATP [cytosol] + H2O [cytosol] + Zinc [periplasm] -> ADP [cytosol] + H+ [cytosol] + phosphate [cytosol] + Zinc [cytosol]